One subsystem of Path2Models BMID000000140323, a genome-scale metabolic model of Mycoplasma pulmonis (strain UAB CTIP): 1 reaction and 1 gene.
The model assigns no subsystems; reactions are grouped by the KEGG pathway of their KEGG reaction, so a group may be only a fragment of its pathway. Arrows are two-way because the pipeline did not curate directions.

reaction | equation | compartment | EC | gene rule | PMID
5,10-Methylenetetrahydrofolate:glycine hydroxymethyltransferase | (6R)-5,10-methylenetetrahydrofolate + H2O + glycine <=> L-serine + (6S)-5,6,7,8-tetrahydrofolate | intracellular | 2.1.2.1 | MYPU_3390 | -

Subsystem: Cyanoamino acid metabolism